Nucleotide salvage pathway in Carnobacterium maltaromaticum
Subsystem of Carnobacterium_maltaromaticum_A39_bc83_testmultiplegenomes (TheMEMOLab/SalmonMicrobialGenomeAtlas_SMGA), a genome-scale metabolic model of Carnobacterium maltaromaticum. It holds 4 reactions and 7 genes.

1. Adenine Phosphoribosyltransferase, EC 2.4.2.7, 2.4.2.8
   Adenine + 5-Phospho-alpha-D-ribose 1-diphosphate → AMP + Diphosphate  (cytosol)
   Genes: Carnobacterium_maltaromaticum_A39_bc83__testmultiplegenomes.RAST.CDS.2217

2. Guanine Phosphoribosyltransferase, EC 2.4.2.22, 2.4.2.7, 2.4.2.8
   Guanine + 5-Phospho-alpha-D-ribose 1-diphosphate → GMP + Diphosphate  (cytosol)
   Genes: Carnobacterium_maltaromaticum_A39_bc83__testmultiplegenomes.RAST.CDS.555 or Carnobacterium_maltaromaticum_A39_bc83__testmultiplegenomes.RAST.CDS.70 or Carnobacterium_maltaromaticum_A39_bc83__testmultiplegenomes.RAST.CDS.554

3. Hypoxanthine Phosphoribosyltransferase (Hypoxanthine), EC 2.4.2.8
   Hypoxanthine + 5-Phospho-alpha-D-ribose 1-diphosphate → IMP + Diphosphate  (cytosol)
   Genes: Carnobacterium_maltaromaticum_A39_bc83__testmultiplegenomes.RAST.CDS.555 or Carnobacterium_maltaromaticum_A39_bc83__testmultiplegenomes.RAST.CDS.70 or Carnobacterium_maltaromaticum_A39_bc83__testmultiplegenomes.RAST.CDS.554

4. uracil phosphoribosyltransferase, EC 2.4.2.9
   5-Phospho-alpha-D-ribose 1-diphosphate + uracil → Diphosphate + UMP  (cytosol)
   Genes: Carnobacterium_maltaromaticum_A39_bc83__testmultiplegenomes.RAST.CDS.918 and (Carnobacterium_maltaromaticum_A39_bc83__testmultiplegenomes.RAST.CDS.1956 or Carnobacterium_maltaromaticum_A39_bc83__testmultiplegenomes.RAST.CDS.1957)